LPL_RA5 (Devlin-Moyer/macaw): Thiamine metabolism
Organism: Lactiplantibacillus plantarum WCFS1
13 reactions and 12 genes.

1. Thiamin diphosphate phosphohydrolase (R00615), EC 3.6.1.15, 3.6.1.-
   H2O + Thiamin diphosphate <=> Orthophosphate + Thiamin monophosphate  (system)
   Genes: lp_1687 or lp_1620

2. thiamin monophosphate phosphohydrolase (R02135), EC 3.1.3.1, 3.1.3.2, 3.1.3.100
   H2O + Thiamin monophosphate <=> Orthophosphate + Thiamine  (system)
   Genes: lp_1687 or lp_1620

3. 2-methyl-4-amino-5-hydroxymethylpyrimidine-diphosphate:4-methyl-5-(2-phosphoethyl)-thiazole 2-methyl-4-aminopyridine-5-methenyltransferase (R03223), EC 2.5.1.3
   4-Methyl-5-(2-phosphooxyethyl)thiazole + 4-Amino-5-hydroxymethyl-2-methylpyrimidine diphosphate <=> Diphosphate + Thiamin monophosphate  (system)
   Genes: lp_0115 or lp_0114

4. 2-methyl-4-amino-5-hydroxymethylpyrimidine-diphosphate:2-(2-carboxy-4-methylthiazol-5-yl)ethyl phosphate 2-methyl-4-aminopyrimidine-5-methenyltransferase (R10712), EC 2.5.1.3
   4-Amino-5-hydroxymethyl-2-methylpyrimidine diphosphate + 2-(2-Carboxy-4-methylthiazol-5-yl)ethyl phosphate <=> CO2 + Diphosphate + Thiamin monophosphate  (system)
   Genes: lp_0115 or lp_0114

5. ATP:4-amino-5-hydroxymethyl-2-methylpyrimidine 5-phosphotransferase (R03471), EC 2.7.1.49
   ATP + 4-Amino-5-hydroxymethyl-2-methylpyrimidine <=> ADP + 4-Amino-2-methyl-5-(phosphooxymethyl)pyrimidine  (system)
   Genes: lp_0115 or lp_0114

6. ATP:4-amino-2-methyl-5-phosphomethylpyrimidine phosphotransferase (R04509), EC 2.7.4.7
   ATP + 4-Amino-2-methyl-5-(phosphooxymethyl)pyrimidine <=> ADP + 4-Amino-5-hydroxymethyl-2-methylpyrimidine diphosphate  (system)
   Genes: lp_0115 or lp_0114

7. ATP:4-methyl-5-(2-hydroxyethyl)-thiazole 2-phosphotransferase (R04448), EC 2.7.1.50
   ATP + 5-(2-Hydroxyethyl)-4-methylthiazole <=> ADP + 4-Methyl-5-(2-phosphooxyethyl)thiazole  (system)
   Genes: lp_0113

8. 1-Deoxy-D-xylulose-5-phosphate pyruvate-lyase (carboxylating) (R05636), EC 2.2.1.7
   Pyruvate + D-Glyceraldehyde 3-phosphate <=> CO2 + 1-Deoxy-D-xylulose 5-phosphate  (system)
   Genes: lp_2610

9. ATP:[sulfur-carrier protein] adenylyltransferase (R07459), EC 2.7.7.73, 2.7.7.80
   ATP + Sulfur-carrier protein <=> Diphosphate + Adenylyl-[sulfur-carrier protein]  (system)
   Genes: lp_1496

10. [enzyme]-S-sulfanyl-L-cysteine:adenylyl-[sulfur-carrier protein] sulfurtransferase (R07461), EC 2.8.1.11, 2.8.1.-
   Reduced acceptor + [Enzyme]-S-sulfanylcysteine + Adenylyl-[sulfur-carrier protein] <=> AMP + Acceptor + [Enzyme]-cysteine + Thiocarboxy-[sulfur-carrier protein]  (system)
   Genes: lp_2325

11. L-cysteine:[enzyme]-cysteine sulfurtransferase (R07460), EC 2.8.1.7
   L-Cysteine + [Enzyme]-cysteine <=> L-Alanine + [Enzyme]-S-sulfanylcysteine  (system)
   Genes: lp_2180 or lp_2326

12. glycine:oxygen oxidoreductase (R07463), EC 1.4.3.19
   Oxygen + Glycine <=> Hydrogen peroxide + Iminoglycine  (system)
   Genes: lp_1776

13. ADP:thiamin-diphosphate phosphotransferase (R11319), EC 2.7.4.3
   ADP + Thiamin diphosphate <=> AMP + Thiamin triphosphate  (system)
   Genes: lp_1058